Vitamin B12 metabolism in Staphylococcus epidermidis NIHLM031
Subsystem of AGORA2 Staphylococcus epidermidis NIHLM031, a genome-scale metabolic model of Staphylococcus epidermidis NIHLM031, version 2.01. It holds 11 reactions and 7 genes.

1. Cobinamide adenyltransferase (CBIAT), EC 2.5.1.17
   ATP + Cobinamide + H+ <-> Adenosyl cobinamide + triphosphate(5-)  (cytosol)

2. Adenosyl cobinamide kinase (ADOCBIK), EC 2.7.1.156
   Adenosyl cobinamide + ATP -> Adenosyl cobinamide phosphate + ADP + H+  (cytosol)
   Genes: WP_002500870.1 or HMPREF9980_RS09275

3. Adenosyl cobinamide phosphate guanyltransferase (ACBIPGT), EC 2.7.1.156
   Adenosyl cobinamide phosphate + GTP + H+ -> Adenosine-GDP-cobinamide + Diphosphate  (cytosol)

4. Adenosylcobalamin 5-phosphate synthase (ADOCBLS), EC 3.1.3.73
   Adenosine-GDP-cobinamide + N1-(alpha-D-ribosyl)-5,6-dimethylbenzimidazole -> Adenosylcobalamin + GMP + H+  (cytosol)

5. Adenosyl cobinamide kinase (GTP) (ADOCBIK2), EC 2.7.1.156
   Adenosyl cobinamide + GTP -> Adenosyl cobinamide phosphate + GDP + H+  (cytosol)
   Genes: HMPREF9980_RS09275 or WP_002500870.1

6. Oxygen Independent coproporphyrinogen-III oxidase (CPPPGO2), EC 1.3.99.22
   2 S-Adenosyl-L-methionine + Coproporphyrinogen III -> 2 CO2 + 2 5-Deoxyadenosine + 2 L-methionine + Protoporphyrinogen IX  (cytosol)

7. alpha-ribazole 5-phosphate phosphatase (RZ5PP), EC 3.1.3.-
   N1-(5-Phospho-alpha-D-ribosyl)-5,6-dimethylbenzimidazole + H2O -> phosphate + N1-(alpha-D-ribosyl)-5,6-dimethylbenzimidazole  (cytosol)

8. S adenosyl L methionine uroporphyrinogen III C methyltransferase (UPP3MT3)
   S-Adenosyl-L-methionine + Uroporphyrinogen III <-> S-Adenosyl-L-homocysteine + H+ + Precorrin 1  (cytosol)
   Genes: HMPREF9980_RS05445

9. S adenosyl L methionine precorrin 1 C methyltransferase (P1CM)
   S-Adenosyl-L-methionine + Precorrin 1 <-> S-Adenosyl-L-homocysteine + dihydrosirohydrochlorin  (cytosol)
   Genes: HMPREF9980_RS05445

10. sirohydrochlorin dehydrogenase (NAD) (SHCHD2), EC 1.3.1.76, 2.1.1.107
   dihydrosirohydrochlorin + NAD+ -> H+ + NADH + sirohydrochlorin  (cytosol)
   Genes: 979214.3.1327_2.peg or 979214.3.1614_1.peg or 979214.3.1615_2.peg or 979214.3.1616_2.peg

11. sirohydrochlorin ferrochelatase (SHCHF), EC 2.1.1.107, 1.3.1.76, 4.99.1.4
   Fe2+ + sirohydrochlorin -> 3 H+ + Siroheme  (cytosol)

Genes: WP_002500870.1, HMPREF9980_RS09275, HMPREF9980_RS05445, 979214.3.1327_2.peg, 979214.3.1614_1.peg, 979214.3.1615_2.peg, 979214.3.1616_2.peg